A KEGG organism pathway
Organism: Francisella cf. novicida Fx1 (Prokaryotes > Bacteria > other Gammaproteobacteria > Francisella)
Derived from the reference map by orthology, which does not show that the pathway is active here.

Reaction sequence 1
Step 1: Malonyl-[acyl-carrier protein] => Malonyl-[acp] methyl ester. S-Adenosyl-L-methionine + Malonyl-[acyl-carrier protein] <=> S-Adenosyl-L-homocysteine + Malonyl-[acp] methyl ester (R09543, EC 2.1.1.197). Catalysed by malonyl-CoA O-methyltransferase: FNFX1_0443, FNFX1_0822.
Step 2: Malonyl-[acp] methyl ester => 3-Ketoglutaryl-[acp] methyl ester. Malonyl-[acp] methyl ester + Malonyl-[acyl-carrier protein] <=> 3-Ketoglutaryl-[acp] methyl ester + CO2 + Acyl-carrier protein (R10115, EC 2.3.1.179). Catalysed by 3-oxoacyl-[acyl-carrier-protein] synthase II: FNFX1_1379.
Step 3: 3-Ketoglutaryl-[acp] methyl ester => 3-Hydroxyglutaryl-[acp] methyl ester. 3-Ketoglutaryl-[acp] methyl ester + NADPH + H+ <=> 3-Hydroxyglutaryl-[acp] methyl ester + NADP+ (R10116, EC 1.1.1.100). Catalysed by 3-oxoacyl-[acyl-carrier protein] reductase: FNFX1_1377.
Step 4: 3-Hydroxyglutaryl-[acp] methyl ester => Enoylglutaryl-[acp] methyl ester. 3-Hydroxyglutaryl-[acp] methyl ester <=> Enoylglutaryl-[acp] methyl ester + H2O (R10117, EC 4.2.1.59). Catalysed by 3-hydroxyacyl-[acyl-carrier-protein] dehydratase: FNFX1_1515.
Step 5: Enoylglutaryl-[acp] methyl ester => Glutaryl-[acp] methyl ester. Enoylglutaryl-[acp] methyl ester + NADPH + H+ <=> Glutaryl-[acp] methyl ester + NADP+ (R10118, EC 1.3.1.10). Catalysed by enoyl-[acyl-carrier protein] reductase I: FNFX1_1268.
Step 6: Glutaryl-[acp] methyl ester => 3-Ketopimeloyl-[acp] methyl ester. Glutaryl-[acp] methyl ester + Malonyl-[acyl-carrier protein] <=> 3-Ketopimeloyl-[acp] methyl ester + CO2 + Acyl-carrier protein (R10119, EC 2.3.1.179). Catalysed by 3-oxoacyl-[acyl-carrier-protein] synthase II: FNFX1_1379.
Step 7: 3-Ketopimeloyl-[acp] methyl ester => 3-Hydroxypimeloyl-[acp] methyl ester. 3-Ketopimeloyl-[acp] methyl ester + NADPH + H+ <=> 3-Hydroxypimeloyl-[acp] methyl ester + NADP+ (R10120, EC 1.1.1.100). Catalysed by 3-oxoacyl-[acyl-carrier protein] reductase: FNFX1_1377.
Step 8: 3-Hydroxypimeloyl-[acp] methyl ester => Enoylpimeloyl-[acp] methyl ester. 3-Hydroxypimeloyl-[acp] methyl ester <=> Enoylpimeloyl-[acp] methyl ester + H2O (R10121, EC 4.2.1.59). Catalysed by 3-hydroxyacyl-[acyl-carrier-protein] dehydratase: FNFX1_1515.
Step 9: Enoylpimeloyl-[acp] methyl ester => Pimeloyl-[acyl-carrier protein] methyl ester. Enoylpimeloyl-[acp] methyl ester + NADPH + H+ <=> Pimeloyl-[acyl-carrier protein] methyl ester + NADP+ (R10122, EC 1.3.1.10). Catalysed by enoyl-[acyl-carrier protein] reductase I: FNFX1_1268.
Step 10: Pimeloyl-[acyl-carrier protein] methyl ester => Pimeloyl-[acyl-carrier protein]. Pimeloyl-[acyl-carrier protein] methyl ester + H2O <=> Pimeloyl-[acyl-carrier protein] + Methanol (R09725, EC 3.1.1.85). Catalysed by pimeloyl-[acyl-carrier protein] methyl ester esterase: FNFX1_0827.

Reaction sequence 2
Step 1: UMP <=> UDP. ATP + UMP <=> ADP + UDP (R00158, EC 2.7.4.22). Catalysed by uridylate kinase: FNFX1_0233.
Step 2: UDP <=> UTP. ATP + UDP <=> ADP + UTP (R00156, EC 2.7.4.6). Catalysed by nucleoside-diphosphate kinase: FNFX1_0277.
Step 3: UTP => CTP. ATP + UTP + Ammonia <=> ADP + Orthophosphate + CTP (R00571, EC 6.3.4.2). Catalysed by CTP synthase: FNFX1_0276. Alternatively: ATP + UTP + L-Glutamine + H2O <=> ADP + Orthophosphate + CTP + L-Glutamate (R00573, EC 6.3.4.2). Catalysed by CTP synthase: FNFX1_0276.
Step 4: CTP <=> CDP. ATP + CDP <=> ADP + CTP (R00570, EC 2.7.4.6). Catalysed by nucleoside-diphosphate kinase: FNFX1_0277.

Reaction sequence 3
Step 1: Pantothenate => D-4'-Phosphopantothenate. ATP + Pantothenate <=> ADP + D-4'-Phosphopantothenate (R03018, EC 2.7.1.33). Catalysed by type III pantothenate kinase: FNFX1_1393, FNFX1_1639.
Step 2: D-4'-Phosphopantothenate => (R)-4'-Phosphopantothenoyl-L-cysteine. CTP + D-4'-Phosphopantothenate + L-Cysteine <=> CMP + Diphosphate + (R)-4'-Phosphopantothenoyl-L-cysteine (R04231, EC 6.3.2.5). Catalysed by phosphopantothenoylcysteine decarboxylase / phosphopantothenate---cysteine ligase: FNFX1_1174.
Step 3: (R)-4'-Phosphopantothenoyl-L-cysteine => Pantetheine 4'-phosphate. (R)-4'-Phosphopantothenoyl-L-cysteine <=> Pantetheine 4'-phosphate + CO2 (R03269, EC 4.1.1.36). Catalysed by phosphopantothenoylcysteine decarboxylase / phosphopantothenate---cysteine ligase: FNFX1_1174.
Step 4: Pantetheine 4'-phosphate => Dephospho-CoA. ATP + Pantetheine 4'-phosphate <=> Diphosphate + Dephospho-CoA (R03035, EC 2.7.7.3). Catalysed by pantetheine-phosphate adenylyltransferase: FNFX1_0759.
Step 5: Dephospho-CoA => CoA. ATP + Dephospho-CoA <=> ADP + CoA (R00130, EC 2.7.1.24). Catalysed by dephospho-CoA kinase: FNFX1_1527.

Reaction sequence 4
Step 1: Pimeloyl-[acyl-carrier protein] => 8-Amino-7-oxononanoate. Pimeloyl-[acyl-carrier protein] + L-Alanine <=> 8-Amino-7-oxononanoate + Acyl-carrier protein + CO2 (R10124, EC 2.3.1.47). Catalysed by 8-amino-7-oxononanoate synthase: FNFX1_0823.
Step 2: New starting compound: Pimeloyl-CoA => 8-Amino-7-oxononanoate. Pimeloyl-CoA + L-Alanine <=> 8-Amino-7-oxononanoate + CoA + CO2 (R03210, EC 2.3.1.47). Catalysed by 8-amino-7-oxononanoate synthase: FNFX1_0823.
Step 3: 8-Amino-7-oxononanoate => 7,8-Diaminononanoate. S-Adenosyl-L-methionine + 8-Amino-7-oxononanoate <=> S-Adenosyl-4-methylthio-2-oxobutanoate + 7,8-Diaminononanoate (R03231, EC 2.6.1.62). Catalysed by adenosylmethionine---8-amino-7-oxononanoate aminotransferase: FNFX1_0825.
Step 4: 7,8-Diaminononanoate => Dethiobiotin. ATP + 7,8-Diaminononanoate + CO2 <=> ADP + Orthophosphate + Dethiobiotin (R03182, EC 6.3.3.3). Catalysed by dethiobiotin synthetase: FNFX1_0821.
Step 5: Dethiobiotin => Biotin. Dethiobiotin + Sulfur donor + 2 S-Adenosyl-L-methionine + 2 e- + 2 H+ <=> Biotin + 2 L-Methionine + 2 5'-Deoxyadenosine (R01078, EC 2.8.1.6). Catalysed by biotin synthase: FNFX1_0824.

Reaction sequence 5
Step 1: IMP => N6-(1,2-Dicarboxyethyl)-AMP. GTP + IMP + L-Aspartate <=> GDP + Orthophosphate + N6-(1,2-Dicarboxyethyl)-AMP (R01135, EC 6.3.4.4). Catalysed by adenylosuccinate synthase: FNFX1_0173.
Step 2: N6-(1,2-Dicarboxyethyl)-AMP => AMP. N6-(1,2-Dicarboxyethyl)-AMP <=> Fumarate + AMP (R01083, EC 4.3.2.2). Catalysed by adenylosuccinate lyase: FNFX1_1735.
Step 3: AMP => ADP. ATP + AMP <=> 2 ADP (R00127, EC 2.7.4.3). Catalysed by adenylate kinase: FNFX1_1188.
Step 4: ADP => ATP. ATP + NDP <=> ADP + Nucleoside triphosphate (R00331, EC 2.7.4.6). Catalysed by nucleoside-diphosphate kinase: FNFX1_0277.

Reaction sequence 6
Step 1: Octanoyl-[acp] => [Lipoyl-carrier protein E2]-N6-octanoyl-L-lysine. Octanoyl-[acp] + Lipoyl-carrier protein E2 <=> [Lipoyl-carrier protein E2]-N6-octanoyl-L-lysine + Acyl-carrier protein (R12427, EC 2.3.1.181). Catalysed by lipoyl(octanoyl) transferase: FNFX1_0939.
Step 2: [Lipoyl-carrier protein E2]-N6-octanoyl-L-lysine => Enzyme N6-(dihydrolipoyl)lysine. [Lipoyl-carrier protein E2]-N6-octanoyl-L-lysine + [Fe-S] cluster scaffold protein carrying a [4Fe-4S]2+ cluster + 2 S-Adenosyl-L-methionine + 2 Reduced [2Fe-2S] ferredoxin + 8 H+ <=> Enzyme N6-(dihydrolipoyl)lysine + [Fe-S] cluster scaffold protein + 2 Hydrogen sulfide + 4 Fe2+ + 2 L-Methionine + 2 5'-Deoxyadenosine + 2 Oxidized [2Fe-2S] ferredoxin (R12423, EC 2.8.1.8). Catalysed by lipoyl synthase: FNFX1_1069.
Step 3: From the substrate of step 1: Octanoyl-[acp] => [Glycine cleavage system H]-N6-octanoyl-L-lysine. Octanoyl-[acp] + Glycine cleavage system H <=> [Glycine cleavage system H]-N6-octanoyl-L-lysine + Acyl-carrier protein (R12428, EC 2.3.1.181). Catalysed by lipoyl(octanoyl) transferase: FNFX1_0939.
Step 4: [Glycine cleavage system H]-N6-octanoyl-L-lysine => Dihydrolipoylprotein. [Glycine cleavage system H]-N6-octanoyl-L-lysine + [Fe-S] cluster scaffold protein carrying a [4Fe-4S]2+ cluster + 2 S-Adenosyl-L-methionine + 2 Reduced [2Fe-2S] ferredoxin + 8 H+ <=> Dihydrolipoylprotein + [Fe-S] cluster scaffold protein + 2 Hydrogen sulfide + 4 Fe2+ + 2 L-Methionine + 2 5'-Deoxyadenosine + 2 Oxidized [2Fe-2S] ferredoxin (R12424, EC 2.8.1.8). Catalysed by lipoyl synthase: FNFX1_1069.

Reaction sequence 7
Step 1: L-Glutamate => gamma-L-Glutamyl-L-cysteine. ATP + L-Glutamate + L-Cysteine <=> ADP + Orthophosphate + gamma-L-Glutamyl-L-cysteine (R00894, EC 6.3.2.2). Catalysed by glutamate---cysteine ligase: FNFX1_0283.
Step 2: gamma-L-Glutamyl-L-cysteine => Glutathione. ATP + gamma-L-Glutamyl-L-cysteine + Glycine <=> ADP + Orthophosphate + Glutathione (R00497, EC 6.3.2.3). Catalysed by glutathione synthase: FNFX1_0813.

Reaction sequence 8 (genes listed for only part of it)
Step 1: L-Glutamate => L-Glutamyl-tRNA(Glu). tRNA(Glu) + L-Glutamate + ATP <=> L-Glutamyl-tRNA(Glu) + Diphosphate + AMP (R05578, EC 6.1.1.17). Catalysed by glutamyl-tRNA synthetase: FNFX1_0221.
Step 2: L-Glutamyl-tRNA(Glu) => (S)-4-Amino-5-oxopentanoate. L-Glutamyl-tRNA(Glu) + NADPH + H+ <=> (S)-4-Amino-5-oxopentanoate + tRNA(Glu) + NADP+ (R04109, EC 1.2.1.70). Catalysed by glutamyl-tRNA reductase: FNFX1_1585.
Step 3: (S)-4-Amino-5-oxopentanoate => 5-Aminolevulinate. 5-Aminolevulinate <=> (S)-4-Amino-5-oxopentanoate (R02272, EC 5.4.3.8). Catalysed by glutamate-1-semialdehyde 2,1-aminomutase: FNFX1_0814.
Step 4: 5-Aminolevulinate => Porphobilinogen. 2 5-Aminolevulinate <=> Porphobilinogen + 2 H2O (R00036, EC 4.2.1.24). Catalysed by porphobilinogen synthase: FNFX1_0543.
Step 5: Porphobilinogen => Hydroxymethylbilane. 4 Porphobilinogen + H2O <=> Hydroxymethylbilane + 4 Ammonia (R00084, EC 2.5.1.61). Catalysed by hydroxymethylbilane synthase: FNFX1_0129.
Step 6: Hydroxymethylbilane => Uroporphyrinogen III. Hydroxymethylbilane <=> Uroporphyrinogen III + H2O (R03165, EC 4.2.1.75). Catalysed by uroporphyrinogen-III synthase: FNFX1_1408.
Step 7: Uroporphyrinogen III => Coproporphyrinogen III. Uroporphyrinogen III <=> Coproporphyrinogen III + 4 CO2 (R03197, EC 4.1.1.37). Catalysed by uroporphyrinogen decarboxylase: FNFX1_1705.
Step 8: Coproporphyrinogen III => Protoporphyrinogen IX. Coproporphyrinogen III + Oxygen <=> Protoporphyrinogen IX + 2 CO2 + 2 H2O (R03220, EC 1.3.3.3). Catalysed by coproporphyrinogen III oxidase: FNFX1_0987.
Step 9: Protoporphyrinogen IX => Protoporphyrin. Reaction R03222 or R09489 or R12605. No gene is listed for this step.
Step 10: Protoporphyrin => Heme. Protoporphyrin + Fe2+ <=> Heme + 2 H+ (R00310, EC 4.98.1.1). Catalysed by protoporphyrin/coproporphyrin ferrochelatase: FNFX1_1167.

Reaction sequence 9 (genes listed for only part of it)
Step 1: GTP => 2,5-Diamino-6-(5-phospho-D-ribosylamino)pyrimidin-4(3H)-one. GTP + 4 H2O <=> Formate + 2,5-Diamino-6-(5-phospho-D-ribosylamino)pyrimidin-4(3H)-one + 2 Orthophosphate (R00425, EC 3.5.4.25). Catalysed by 3,4-dihydroxy 2-butanone 4-phosphate synthase / GTP cyclohydrolase II: FNFX1_0104.
Step 2: 2,5-Diamino-6-(5-phospho-D-ribosylamino)pyrimidin-4(3H)-one => 5-Amino-6-(5'-phosphoribosylamino)uracil. 2,5-Diamino-6-(5-phospho-D-ribosylamino)pyrimidin-4(3H)-one + H2O <=> 5-Amino-6-(5'-phosphoribosylamino)uracil + Ammonia (R03459, EC 3.5.4.26). Catalysed by diaminohydroxyphosphoribosylaminopyrimidine deaminase / 5-amino-6-(5-phosphoribosylamino)uracil reductase: FNFX1_0106.
Step 3: 5-Amino-6-(5'-phosphoribosylamino)uracil => 5-Amino-6-(5'-phospho-D-ribitylamino)uracil. 5-Amino-6-(5'-phospho-D-ribitylamino)uracil + NADP+ <=> 5-Amino-6-(5'-phosphoribosylamino)uracil + NADPH + H+ (R03458, EC 1.1.1.193). Catalysed by diaminohydroxyphosphoribosylaminopyrimidine deaminase / 5-amino-6-(5-phosphoribosylamino)uracil reductase: FNFX1_0106.
Step 4: 5-Amino-6-(5'-phospho-D-ribitylamino)uracil => 5-Amino-6-(1-D-ribitylamino)uracil. Reaction R07280. No gene is listed for this step.
Step 5: New starting compound: D-Ribulose 5-phosphate => L-3,4-Dihydroxybutan-2-one 4-phosphate. D-Ribulose 5-phosphate <=> L-3,4-Dihydroxybutan-2-one 4-phosphate + Formate (R07281, EC 4.1.99.12). Catalysed by 3,4-dihydroxy 2-butanone 4-phosphate synthase / GTP cyclohydrolase II: FNFX1_0104.
Step 6: 5-Amino-6-(1-D-ribitylamino)uracil + L-3,4-Dihydroxybutan-2-one 4-phosphate => 6,7-Dimethyl-8-(D-ribityl)lumazine. 5-Amino-6-(1-D-ribitylamino)uracil + L-3,4-Dihydroxybutan-2-one 4-phosphate <=> 6,7-Dimethyl-8-(D-ribityl)lumazine + 2 H2O + Orthophosphate (R04457, EC 2.5.1.78). Catalysed by 6,7-dimethyl-8-ribityllumazine synthase: FNFX1_0103.
Step 7: 6,7-Dimethyl-8-(D-ribityl)lumazine => Riboflavin. 2 6,7-Dimethyl-8-(D-ribityl)lumazine <=> Riboflavin + 5-Amino-6-(1-D-ribitylamino)uracil (R00066, EC 2.5.1.9). Catalysed by riboflavin synthase: FNFX1_0105.
Step 8: Riboflavin => FMN. ATP + Riboflavin <=> ADP + FMN (R00549, EC 2.7.1.26). Catalysed by riboflavin kinase / FMN adenylyltransferase: FNFX1_0435.
Step 9: FMN => FAD. ATP + FMN <=> Diphosphate + FAD (R00161, EC 2.7.7.2). Catalysed by riboflavin kinase / FMN adenylyltransferase: FNFX1_0435.

Reaction sequence 10 (genes listed for only part of it)
Step 1: Chorismate <=> 4-Hydroxybenzoate. 4-Hydroxybenzoate + Pyruvate <=> Chorismate (R01302, EC 4.1.3.40). Catalysed by chorismate lyase: FNFX1_0378.
Step 2: 4-Hydroxybenzoate + all-trans-Polyprenyl diphosphate => 4-Hydroxy-3-polyprenylbenzoate. all-trans-Polyprenyl diphosphate + 4-Hydroxybenzoate <=> 4-Hydroxy-3-polyprenylbenzoate + Diphosphate (R05000, EC 2.5.1.39). Catalysed by 4-hydroxybenzoate polyprenyltransferase: FNFX1_0377.
Step 3: 4-Hydroxy-3-polyprenylbenzoate => 2-Polyprenylphenol. Reaction R04985. No gene is listed for this step.
Step 4: 2-Polyprenylphenol => 2-Polyprenyl-6-hydroxyphenol. 2-Polyprenylphenol + NADPH + H+ + Oxygen <=> 2-Polyprenyl-6-hydroxyphenol + NADP+ + H2O (R08768, EC 1.14.13.240). Catalysed by 2-polyprenylphenol 6-hydroxylase: FNFX1_1278.
Step 5: 2-Polyprenyl-6-hydroxyphenol => 2-Polyprenyl-6-methoxyphenol. 2-Polyprenyl-6-hydroxyphenol + S-Adenosyl-L-methionine <=> 2-Polyprenyl-6-methoxyphenol + S-Adenosyl-L-homocysteine (R08769, EC 2.1.1.222). Catalysed by 2-polyprenyl-6-hydroxyphenyl methylase / 3-demethylubiquinone-9 3-methyltransferase: FNFX1_0325.
Step 6: 2-Polyprenyl-6-methoxyphenol => 2-Methoxy-6-all-trans-polyprenyl-1,4-benzoquinol. 2-Polyprenyl-6-methoxyphenol + Oxygen <=> 2-Methoxy-6-all-trans-polyprenyl-1,4-benzoquinol + H2O (R12658, EC 1.14.13.-). Catalysed by 2-octaprenyl-6-methoxyphenol hydroxylase: FNFX1_1279.
Step 7: 2-Methoxy-6-all-trans-polyprenyl-1,4-benzoquinol => 5-Methoxy-2-methyl-3-(all-trans-polyprenyl)benzene-1,4-diol. S-Adenosyl-L-methionine + 2-Methoxy-6-all-trans-polyprenyl-1,4-benzoquinol <=> S-Adenosyl-L-homocysteine + 5-Methoxy-2-methyl-3-(all-trans-polyprenyl)benzene-1,4-diol (R09737, EC 2.1.1.201). Catalysed by demethylmenaquinone methyltransferase / 2-methoxy-6-polyprenyl-1,4-benzoquinol methylase: FNFX1_0449.
Step 8: 5-Methoxy-2-methyl-3-(all-trans-polyprenyl)benzene-1,4-diol => 3-Demethylubiquinol. 5-Methoxy-2-methyl-3-(all-trans-polyprenyl)benzene-1,4-diol + Reduced acceptor + Oxygen <=> 3-Demethylubiquinol + Acceptor + H2O (R12067, EC 1.14.99.60). Catalysed by 3-demethoxyubiquinol 3-hydroxylase: FNFX1_1012.
Step 9: 3-Demethylubiquinol => Ubiquinol. S-Adenosyl-L-methionine + 3-Demethylubiquinol <=> S-Adenosyl-L-homocysteine + Ubiquinol (R12657, EC 2.1.1.64). Catalysed by 2-polyprenyl-6-hydroxyphenyl methylase / 3-demethylubiquinone-9 3-methyltransferase: FNFX1_0325.

Reaction sequence 11 (genes listed for only part of it)
Step 1: GTP => 2,5-Diamino-6-(5-phospho-D-ribosylamino)pyrimidin-4(3H)-one. Reaction R00425 (FNFX1_0104), as in step 1 of reaction sequence 9.
Step 2: 2,5-Diamino-6-(5-phospho-D-ribosylamino)pyrimidin-4(3H)-one => Dihydroneopterin phosphate. Reaction R11072. No gene is listed for this step.
Step 3: Dihydroneopterin phosphate => 7,8-Dihydroneopterin. Reaction R04621. No gene is listed for this step.
Step 4: 7,8-Dihydroneopterin => 6-(Hydroxymethyl)-7,8-dihydropterin. 7,8-Dihydroneopterin <=> Glycolaldehyde + 6-(Hydroxymethyl)-7,8-dihydropterin (R03504, EC 4.1.2.25). Catalysed by 7,8-dihydroneopterin aldolase/epimerase/oxygenase: FNFX1_0829.
Step 5: 6-(Hydroxymethyl)-7,8-dihydropterin => 6-Hydroxymethyl-7,8-dihydropterin diphosphate. ATP + 6-(Hydroxymethyl)-7,8-dihydropterin <=> AMP + 6-Hydroxymethyl-7,8-dihydropterin diphosphate (R03503, EC 2.7.6.3). Catalysed by 2-amino-4-hydroxy-6-hydroxymethyldihydropteridine diphosphokinase / dihydropteroate synthase: FNFX1_0828.
Step 6: From the product of step 4: 6-(Hydroxymethyl)-7,8-dihydropterin => Dihydropteroate. 6-(Hydroxymethyl)-7,8-dihydropterin + 4-Aminobenzoate <=> Dihydropteroate + H2O (R03066, EC 2.5.1.15). Catalysed by 2-amino-4-hydroxy-6-hydroxymethyldihydropteridine diphosphokinase / dihydropteroate synthase: FNFX1_0828.
Step 7: From the product of step 5: 6-Hydroxymethyl-7,8-dihydropterin diphosphate => Dihydropteroate. 6-Hydroxymethyl-7,8-dihydropterin diphosphate + 4-Aminobenzoate <=> Diphosphate + Dihydropteroate (R03067, EC 2.5.1.15). Catalysed by 2-amino-4-hydroxy-6-hydroxymethyldihydropteridine diphosphokinase / dihydropteroate synthase: FNFX1_0828.
Step 8: Dihydropteroate => Dihydrofolate. ATP + Dihydropteroate + L-Glutamate <=> ADP + Orthophosphate + Dihydrofolate (R02237, EC 6.3.2.12, 6.3.2.17). Catalysed by dihydrofolate synthase / folylpolyglutamate synthase: FNFX1_0279.
Step 9: Dihydrofolate <=> Tetrahydrofolate. Tetrahydrofolate + NAD+ <=> Dihydrofolate + NADH + H+ (R00936, EC 1.5.1.3). Catalysed by dihydrofolate reductase: FNFX1_0230. Alternatively: Tetrahydrofolate + NADP+ <=> Dihydrofolate + NADPH + H+ (R00939, EC 1.5.1.3). Catalysed by dihydrofolate reductase: FNFX1_0230.

Reaction sequence 12
Step 1: L-Glutamine => Carbamoyl phosphate. 2 ATP + L-Glutamine + HCO3- + H2O <=> 2 ADP + Orthophosphate + L-Glutamate + Carbamoyl phosphate (R00575, EC 6.3.5.5). Catalysed by carbamoyl-phosphate synthase large subunit: FNFX1_0026; carbamoyl-phosphate synthase small subunit: FNFX1_0027.
Step 2: Carbamoyl phosphate => N-Carbamoyl-L-aspartate. Carbamoyl phosphate + L-Aspartate <=> Orthophosphate + N-Carbamoyl-L-aspartate (R01397, EC 2.1.3.2). Catalysed by aspartate carbamoyltransferase catalytic subunit: FNFX1_0023.
Step 3: N-Carbamoyl-L-aspartate => (S)-Dihydroorotate. (S)-Dihydroorotate + H2O <=> N-Carbamoyl-L-aspartate (R01993, EC 3.5.2.3). Catalysed by dihydroorotase: FNFX1_0031.
Step 4: (S)-Dihydroorotate => Orotate. (S)-Dihydroorotate + Quinone <=> Orotate + Hydroquinone (R01868, EC 1.3.5.2). Catalysed by dihydroorotate dehydrogenase: FNFX1_0044.
Step 5: Orotate + 5-Phospho-alpha-D-ribose 1-diphosphate => Orotidine 5'-phosphate. Orotidine 5'-phosphate + Diphosphate <=> Orotate + 5-Phospho-alpha-D-ribose 1-diphosphate (R01870, EC 2.4.2.10). Catalysed by orotate phosphoribosyltransferase: FNFX1_0518.
Step 6: Orotidine 5'-phosphate => UMP. Orotidine 5'-phosphate <=> UMP + CO2 (R00965, EC 4.1.1.23). Catalysed by orotidine-5'-phosphate decarboxylase: FNFX1_0043.

Reaction sequence 13 (genes listed for only part of it)
Step 1: L-Aspartate => Iminoaspartate. L-Aspartate + Oxygen <=> Iminoaspartate + Hydrogen peroxide (R00481, EC 1.4.3.16). Catalysed by L-aspartate oxidase: FNFX1_0701.
Step 2: Iminoaspartate => Quinolinate. Quinolinate + 2 H2O + Orthophosphate <=> Iminoaspartate + Glycerone phosphate (R04292, EC 2.5.1.72). Catalysed by quinolinate synthase: FNFX1_0699.
Step 3: Quinolinate => Nicotinate D-ribonucleotide. Nicotinate D-ribonucleotide + Diphosphate + CO2 <=> Quinolinate + 5-Phospho-alpha-D-ribose 1-diphosphate (R03348, EC 2.4.2.19). Catalysed by nicotinate-nucleotide pyrophosphorylase (carboxylating): FNFX1_0700.
Step 4: Nicotinate D-ribonucleotide => Deamino-NAD+. Reaction R03005. No gene is listed for this step.
Step 5: Deamino-NAD+ => NAD+. ATP + Deamino-NAD+ + Ammonia <=> AMP + Diphosphate + NAD+ (R00189, EC 6.3.1.5). Catalysed by NAD+ synthase: FNFX1_1321.

Reaction sequence 14 (genes listed for only part of it)
Step 1: L-Valine <=> 3-Methyl-2-oxobutanoic acid. L-Valine + 2-Oxoglutarate <=> 3-Methyl-2-oxobutanoic acid + L-Glutamate (R01214, EC 2.6.1.42). Catalysed by branched-chain amino acid aminotransferase: FNFX1_0053.
Step 2: 3-Methyl-2-oxobutanoic acid => 2-Dehydropantoate. 5,10-Methylenetetrahydrofolate + 3-Methyl-2-oxobutanoic acid + H2O <=> Tetrahydrofolate + 2-Dehydropantoate (R01226, EC 2.1.2.11). Catalysed by 3-methyl-2-oxobutanoate hydroxymethyltransferase: FNFX1_1390.
Step 3: 2-Dehydropantoate => (R)-Pantoate. Reaction R02472. No gene is listed for this step.
Step 4: New starting compound: L-Aspartate => beta-Alanine. L-Aspartate <=> beta-Alanine + CO2 (R00489, EC 4.1.1.11). Catalysed by aspartate 1-decarboxylase: FNFX1_1392.
Step 5: (R)-Pantoate + beta-Alanine => Pantothenate. ATP + (R)-Pantoate + beta-Alanine <=> AMP + Diphosphate + Pantothenate (R02473, EC 6.3.2.1). Catalysed by pantoate--beta-alanine ligase: FNFX1_1391.

Reaction sequence 15 (genes listed for only part of it)
Step 1: Tetrahydrofolate => 5,10-Methylenetetrahydrofolate. 5,10-Methylenetetrahydrofolate + Glycine + H2O <=> Tetrahydrofolate + L-Serine (R00945, EC 2.1.2.1). Catalysed by glycine hydroxymethyltransferase: FNFX1_1301.
Step 2: 5,10-Methylenetetrahydrofolate <=> 5,10-Methenyltetrahydrofolate. 5,10-Methylenetetrahydrofolate + NADP+ <=> 5,10-Methenyltetrahydrofolate + NADPH (R01220, EC 1.5.1.5). Catalysed by methylenetetrahydrofolate dehydrogenase (NADP+) / methenyltetrahydrofolate cyclohydrolase: FNFX1_0410.
Step 3: 5,10-Methenyltetrahydrofolate <=> 10-Formyltetrahydrofolate. 5,10-Methenyltetrahydrofolate + H2O <=> 10-Formyltetrahydrofolate + H+ (R01655, EC 3.5.4.9). Catalysed by methylenetetrahydrofolate dehydrogenase (NADP+) / methenyltetrahydrofolate cyclohydrolase: FNFX1_0410.
Step 4: 10-Formyltetrahydrofolate => Tetrahydrofolate. Reaction R00943. No gene is listed for this step.

Further reactions
  Demethylmenaquinol => Menaquinol. Demethylmenaquinol + S-Adenosyl-L-methionine <=> Menaquinol + S-Adenosyl-L-homocysteine (R09736, EC 2.1.1.163). Catalysed by demethylmenaquinone methyltransferase / 2-methoxy-6-polyprenyl-1,4-benzoquinol methylase: FNFX1_0449.
  Coproporphyrin III => Fe-coproporphyrin III. Fe-coproporphyrin III + 2 H+ <=> Coproporphyrin III + Fe2+ (R11329, EC 4.99.1.9). Catalysed by protoporphyrin/coproporphyrin ferrochelatase: FNFX1_1167.
  D-Fructose 6-phosphate => D-Mannose 6-phosphate. D-Mannose 6-phosphate <=> D-Fructose 6-phosphate (R00772, EC 5.3.1.8). Catalysed by mannose-6-phosphate isomerase: FNFX1_0401.
  D-Glucose 1-phosphate => UDP-glucose. UTP + D-Glucose 1-phosphate <=> Diphosphate + UDP-glucose (R00289, EC 2.7.7.9). Catalysed by UTP--glucose-1-phosphate uridylyltransferase: FNFX1_0731.
  2-Oxo-3-hydroxy-4-phosphobutanoate <=> O-Phospho-4-hydroxy-L-threonine. O-Phospho-4-hydroxy-L-threonine + 2-Oxoglutarate <=> 2-Oxo-3-hydroxy-4-phosphobutanoate + L-Glutamate (R05085, EC 2.6.1.52). Catalysed by phosphoserine aminotransferase: FNFX1_0989.
  Thiamine => Thiamin diphosphate. ATP + Thiamine <=> AMP + Thiamin diphosphate (R00619, EC 2.7.6.2). Catalysed by thiamine pyrophosphokinase: FNFX1_0669.
  6-Amino-6-deoxyfutalosine => Dehypoxanthine futalosine. 6-Amino-6-deoxyfutalosine + H2O <=> Dehypoxanthine futalosine + Adenine (R10668, EC 3.2.2.30). Catalysed by adenosylhomocysteine/aminodeoxyfutalosine nucleosidase: FNFX1_0477.
  8-Amino-7-(carboxyamino)nonanoate => Dethiobiotin. 8-Amino-7-(carboxyamino)nonanoate + ATP <=> Dethiobiotin + ADP + Orthophosphate (R12934, EC 6.3.3.3). Catalysed by dethiobiotin synthetase: FNFX1_0821.
  Fe-coproporphyrin III => Heme. Fe-coproporphyrin III + 2 S-Adenosyl-L-methionine <=> Heme + 2 CO2 + 2 5'-Deoxyadenosine + 2 L-Methionine (R12002, EC 1.3.98.6). Catalysed by AdoMet-dependent heme synthase: FNFX1_0764.
  D-Ribose 5-phosphate + D-Glyceraldehyde 3-phosphate + L-Glutamine => Pyridoxal phosphate. D-Ribose 5-phosphate + D-Glyceraldehyde 3-phosphate + L-Glutamine <=> Pyridoxal phosphate + L-Glutamate + 3 H2O + Orthophosphate (R10089, EC 4.3.3.6). Catalysed by pyridoxal 5'-phosphate synthase pdxS subunit: FNFX1_0594; pyridoxal 5'-phosphate synthase pdxT subunit: FNFX1_0595.
  Chorismate => 4-Amino-4-deoxychorismate. Chorismate + L-Glutamine <=> 4-Amino-4-deoxychorismate + L-Glutamate (R01716, EC 2.6.1.85). Catalysed by para-aminobenzoate synthetase / 4-amino-4-deoxychorismate lyase: FNFX1_0831.
  4-Amino-4-deoxychorismate => 4-Aminobenzoate. 4-Amino-4-deoxychorismate <=> 4-Aminobenzoate + Pyruvate (R05553, EC 4.1.3.38). Catalysed by para-aminobenzoate synthetase / 4-amino-4-deoxychorismate lyase: FNFX1_0831.
  Phylloquinone => Phylloquinol. Phylloquinone + NADH + H+ <=> Phylloquinol + NAD+ (R03816, EC 1.6.5.2). Catalysed by NAD(P)H dehydrogenase (quinone): FNFX1_0182, FNFX1_1323.
  Heme => Heme O. Heme + H2O + trans,trans-Farnesyl diphosphate <=> Heme O + Diphosphate (R07411, EC 2.5.1.141). Catalysed by heme o synthase: FNFX1_0197.
  GTP => 7,8-Dihydroneopterin 3'-triphosphate. GTP + H2O <=> 7,8-Dihydroneopterin 3'-triphosphate + Formate (R00424, EC 3.5.4.16). Catalysed by GTP cyclohydrolase IA: FNFX1_0839.
  Menaquinone => Menaquinol. Menaquinone + H+ + NADH <=> Menaquinol + NAD+ (R02964, EC 1.6.5.2). Catalysed by NAD(P)H dehydrogenase (quinone): FNFX1_0182, FNFX1_1323.
  NAD+ => NADP+. ATP + NAD+ <=> ADP + NADP+ (R00104, EC 2.7.1.23). Catalysed by NAD+ kinase: FNFX1_1436.
  Dihydrofolate <=> Folate. Dihydrofolate + NAD+ <=> Folate + NADH + H+ (R02235, EC 1.5.1.3). Catalysed by dihydrofolate reductase: FNFX1_0230.
  Folate => Tetrahydrofolate. Tetrahydrofolate + 2 NAD+ <=> Folate + 2 NADH + 2 H+ (R00937, EC 1.5.1.3). Catalysed by dihydrofolate reductase: FNFX1_0230.
  Tetrahydrofolate <=> THF-L-glutamate. ATP + Tetrahydrofolate + L-Glutamate <=> ADP + Orthophosphate + THF-L-glutamate (R00942, EC 6.3.2.17). Catalysed by dihydrofolate synthase / folylpolyglutamate synthase: FNFX1_0279.
  Folate => Tetrahydrofolate. Tetrahydrofolate + 2 NADP+ <=> Folate + 2 NADPH + 2 H+ (R00940, EC 1.5.1.3). Catalysed by dihydrofolate reductase: FNFX1_0230.
  Dihydrofolate <=> Folate. Dihydrofolate + NADP+ <=> Folate + NADPH + H+ (R02236, EC 1.5.1.3). Catalysed by dihydrofolate reductase: FNFX1_0230.
  Enzyme N6-(dihydrolipoyl)lysine <=> Enzyme N6-(lipoyl)lysine. Enzyme N6-(dihydrolipoyl)lysine + NAD+ <=> Enzyme N6-(lipoyl)lysine + NADH + H+ (R07618, EC 1.8.1.4). Catalysed by dihydrolipoyl dehydrogenase: FNFX1_1523.
  Pyridoxal <=> Pyridoxal phosphate. ATP + Pyridoxal <=> ADP + Pyridoxal phosphate (R00174, EC 2.7.1.35). Catalysed by pyridoxine kinase: FNFX1_0200.
  L-Methionine => S-Adenosyl-L-methionine. Orthophosphate + Diphosphate + S-Adenosyl-L-methionine <=> ATP + L-Methionine + H2O (R00177, EC 2.5.1.6). Catalysed by S-adenosylmethionine synthetase: FNFX1_1602.
  Pyridoxine <=> Pyridoxine phosphate. ATP + Pyridoxine <=> ADP + Pyridoxine phosphate (R01909, EC 2.7.1.35). Catalysed by pyridoxine kinase: FNFX1_0200.
  L-Cysteine => [Enzyme]-S-sulfanylcysteine. [Enzyme]-cysteine + L-Cysteine <=> [Enzyme]-S-sulfanylcysteine + L-Alanine (R07460, EC 2.8.1.7). Catalysed by cysteine desulfurase: FNFX1_1287.
  Octanoic acid => [Lipoyl-carrier protein E2]-N6-octanoyl-L-lysine. ATP + Octanoic acid + Lipoyl-carrier protein E2 <=> [Lipoyl-carrier protein E2]-N6-octanoyl-L-lysine + AMP + Diphosphate (R12429, EC 6.3.1.20). Catalysed by lipoate---protein ligase: FNFX1_1030.
  7,8-Dihydrobiopterin => Tetrahydrobiopterin. Tetrahydrobiopterin + NADP+ <=> 7,8-Dihydrobiopterin + NADPH + H+ (R11765, EC 1.5.1.3). Catalysed by dihydrofolate reductase: FNFX1_0230.
  THF-polyglutamate <=> THF-polyglutamate. ATP + THF-polyglutamate(n) + L-Glutamate <=> ADP + Orthophosphate + THF-polyglutamate(n+1) (R04241, EC 6.3.2.17). Catalysed by dihydrofolate synthase / folylpolyglutamate synthase: FNFX1_0279.

Name of this pathway: Biosynthesis of cofactors - Francisella cf. novicida Fx1
KEGG pathway fcf01240
Class: Pathway map

Modules complete in this genome
  Adenine ribonucleotide biosynthesis, IMP => ADP,ATP (M00049)
  Pyrimidine ribonucleotide biosynthesis, UMP => UDP/UTP,CDP/CTP (M00052)
  Glutathione biosynthesis, glutamate => glutathione (M00118)
  Coenzyme A biosynthesis, pantothenate => CoA (M00120)
  Biotin biosynthesis, pimeloyl-ACP/CoA => biotin (M00123)
  Pimeloyl-ACP biosynthesis, BioC-BioH pathway, malonyl-ACP => pimeloyl-ACP (M00572)
  Lipoic acid biosynthesis, plants and bacteria, octanoyl-ACP => dihydrolipoyl-E2/H (M00881)
  Pyridoxal phosphate biosynthesis, R5P + glyceraldehyde-3P + glutamine => pyridoxal-P (M00916)
